Nostoc-punctiforme (paromita98/RECONSTRUCTION-OF-GENOME-SCALE-METABOLIC-MODEL): lipoxin biosynthesis
Organism: Nostoc punctiforme
6 reactions and 2 genes.

1. Arachidonate:oxygen 15-oxidoreductase (rxn01164_c0), EC 1.13.11.33
   O2 + Arachidonate -> 15(S)-HPETE  (cytosol)
   Genes: NC_010628_1_8104099_8105916

2. Arachidonate:oxygen 5-oxidoreductase (rxn01166_c0), EC 1.13.11.34
   O2 + Arachidonate -> 5(S)-HPETE  (cytosol)
   Genes: NC_010628_1_664125_662707 or NC_010628_1_8104099_8105916

3. arachidonate:oxygen 5-oxidoreductase (rxn02193_c0), EC 1.13.11.34
   5(S)-HPETE -> H2O + LTA4  (cytosol)
   Genes: NC_010628_1_664125_662707 or NC_010628_1_8104099_8105916

4. arachidonate:oxygen 12-oxidoreductase (rxn01167_c0), EC 1.13.11.31
   O2 + Arachidonate -> 12(S)-HPETE  (cytosol)

5. Linoleate:oxygen 13-oxidoreductase (rxn02590_c0), EC 1.13.11.12
   O2 + Linoleate -> 13(S)-HPODE  (cytosol)
   Genes: NC_010628_1_8104099_8105916

6. Arachidonate 5-lipoxygenase (rxn12169_c0), EC 1.13.11.34
   O2 + Arachidonate -> H2O + LTA4  (cytosol)
   Genes: NC_010628_1_664125_662707 or NC_010628_1_8104099_8105916

Genes: NC_010628_1_8104099_8105916, NC_010628_1_664125_662707